Serinicoccus-marinus (paromita98/RECONSTRUCTION-OF-GENOME-SCALE-METABOLIC-MODEL): 5-aminoimidazole ribonucleotide biosynthesis I
Organism: Serinicoccus marinus
3 reactions and 2 genes.

- H2O + L-Glutamine + PRPP -> PPi + H+ + L-Glutamate + 5-Phosphoribosylamine in the cytosol. 5-phosphoribosylamine:diphosphate phospho-alpha-D-ribosyltransferase (glutamate-amidating) (EC 2.4.2.14), encoded by NZ_CP043808_1_2865938_2864589. KEGG R01072; MetaNetX MNXR100287.
- ATP + 5'-Phosphoribosylformylglycinamidine -> Phosphate + H+ + ADP + AIR in the cytosol. 2-(Formamido)-N1-(5-phosphoribosyl)acetamidine cyclo-ligase (ADP-forming) (EC 6.3.3.1), encoded by NZ_CP043808_1_2862091_2861081. MetaNetX MNXR108734.
- 10-Formyltetrahydrofolate + GAR <-> H+ + Tetrahydrofolate + N-Formyl-GAR in the cytosol. 10-Formyltetrahydrofolate:5'-phosphoribosylglycinamide formyltransferase (EC 2.1.2.2), no gene assigned. KEGG R04325; MetaNetX MNXR99623.